A KEGG organism pathway
Organism: Gluconacetobacter diazotrophicus PA1 5 (JGI) (Prokaryotes > Bacteria > Alphaproteobacteria > Gluconacetobacter)
Derived from the reference map by orthology, which does not show that the pathway is active here.

## Reactions
5-Aminopentanoate <=> 5-Oxopentanoate. 5-Aminopentanoate + 2-Oxoglutarate <=> 5-Oxopentanoate + L-Glutamate (R02274, EC 2.6.1.48). Catalysed by 4-aminobutyrate aminotransferase / (S)-3-amino-2-methylpropionate transaminase / 5-aminovalerate transaminase: Gdia_2341.
5-Oxopentanoate <=> Glutarate. 5-Oxopentanoate + NAD+ + H2O <=> Glutarate + NADH + H+ (R02401, EC 1.2.1.20). Catalysed by succinate-semialdehyde dehydrogenase / glutarate-semialdehyde dehydrogenase: Gdia_0727, Gdia_0912, Gdia_1587, Gdia_2400.
Acetoacetyl-CoA => Acetyl-CoA. 2 Acetyl-CoA <=> CoA + Acetoacetyl-CoA (R00238, EC 2.3.1.9). Catalysed by acetyl-CoA C-acetyltransferase: Gdia_1951.
L-2-Aminoadipate 6-semialdehyde <=> L-2-Aminoadipate (R13037). Catalysed by L-aminoadipate-semialdehyde dehydrogenase: Gdia_1201.
[Dihydrolipoyllysine-residue succinyltransferase] S-glutaryldihydrolipoyllysine => Glutaryl-CoA. Glutaryl-CoA + Enzyme N6-(dihydrolipoyl)lysine <=> CoA + [Dihydrolipoyllysine-residue succinyltransferase] S-glutaryldihydrolipoyllysine (R02571, EC 2.3.1.61). Catalysed by 2-oxoglutarate dehydrogenase E2 component (dihydrolipoamide succinyltransferase): Gdia_2119.
Enzyme N6-(dihydrolipoyl)lysine => Enzyme N6-(lipoyl)lysine. Enzyme N6-(dihydrolipoyl)lysine + NAD+ <=> Enzyme N6-(lipoyl)lysine + NADH + H+ (R07618, EC 1.8.1.4). Catalysed by dihydrolipoyl dehydrogenase: Gdia_0164, Gdia_2120.
L-Lysine <=> (3S)-3,6-Diaminohexanoate (R00461, EC 5.4.3.2). Catalysed by lysine 2,3-aminomutase: Gdia_1499.
4-Trimethylammoniobutanal => 4-Trimethylammoniobutanoate. 4-Trimethylammoniobutanal + NAD+ + H2O <=> 4-Trimethylammoniobutanoate + NADH + H+ (R03283, EC 1.2.1.3). Catalysed by aldehyde dehydrogenase (NAD+): Gdia_1366, Gdia_1545.

The pathway described above: Lysine degradation - Gluconacetobacter diazotrophicus PA1 5 (JGI)
KEGG pathway gdj00310
Class: Metabolism > Amino acid metabolism
